Metabolic pathways - Methyloceanibacter caenitepidi (part 1 of 7)
KEGG pathway mcg01100
Organism: Methyloceanibacter caenitepidi (Prokaryotes > Bacteria > Alphaproteobacteria > Methyloceanibacter)
Genes are placed on KEGG's reference pathway by orthology. The organism may not use every step.
Only part of this genome's gene assignments is listed here.
Class: Pathway map

## Fatty acid biosynthesis, elongation (module M00083, complete in this genome)
1. Acetyl-[acyl-carrier protein] + Malonyl-[acyl-carrier protein] <=> Acetoacetyl-[acp]. Acetyl-[acyl-carrier protein] + Malonyl-[acyl-carrier protein] <=> Acetoacetyl-[acp] + CO2 + Acyl-carrier protein (R04355, EC 2.3.1.179, 2.3.1.41). Catalysed by 3-oxoacyl-[acyl-carrier-protein] synthase I: GL4_0697; 3-oxoacyl-[acyl-carrier-protein] synthase II: GL4_2163.
2. Acetoacetyl-[acp] <=> (3R)-3-Hydroxybutanoyl-[acyl-carrier protein]. Reaction R04533.
3. (3R)-3-Hydroxybutanoyl-[acyl-carrier protein] <=> But-2-enoyl-[acyl-carrier protein]. (3R)-3-Hydroxybutanoyl-[acyl-carrier protein] <=> But-2-enoyl-[acyl-carrier protein] + H2O (R04428, EC 4.2.1.59). Catalysed by 3-hydroxyacyl-[acyl-carrier protein] dehydratase / trans-2-decenoyl-[acyl-carrier protein] isomerase: GL4_0696; 3-hydroxyacyl-[acyl-carrier-protein] dehydratase: GL4_2100.
4. But-2-enoyl-[acyl-carrier protein] <=> Butyryl-[acp]. Reaction R04429 or R04430.
5. Butyryl-[acp] + Malonyl-[acyl-carrier protein] <=> 3-Oxohexanoyl-[acp]. Butyryl-[acp] + Malonyl-[acyl-carrier protein] <=> 3-Oxohexanoyl-[acp] + CO2 + Acyl-carrier protein (R04952, EC 2.3.1.179, 2.3.1.41). Catalysed by 3-oxoacyl-[acyl-carrier-protein] synthase I: GL4_0697; 3-oxoacyl-[acyl-carrier-protein] synthase II: GL4_2163.
6. 3-Oxohexanoyl-[acp] <=> (3R)-3-Hydroxyhexanoyl-[acyl-carrier protein]. Reaction R04953.
7. (3R)-3-Hydroxyhexanoyl-[acyl-carrier protein] <=> trans-Hex-2-enoyl-[acp]. (3R)-3-Hydroxyhexanoyl-[acyl-carrier protein] <=> trans-Hex-2-enoyl-[acp] + H2O (R04954, EC 4.2.1.59). Catalysed by 3-hydroxyacyl-[acyl-carrier protein] dehydratase / trans-2-decenoyl-[acyl-carrier protein] isomerase: GL4_0696; 3-hydroxyacyl-[acyl-carrier-protein] dehydratase: GL4_2100.
8. trans-Hex-2-enoyl-[acp] <=> Hexanoyl-[acp]. Reaction R04955 or R04956.
9. Hexanoyl-[acp] + Malonyl-[acyl-carrier protein] <=> 3-Oxooctanoyl-[acp]. Hexanoyl-[acp] + Malonyl-[acyl-carrier protein] <=> 3-Oxooctanoyl-[acp] + CO2 + Acyl-carrier protein (R04957, EC 2.3.1.179, 2.3.1.41). Catalysed by 3-oxoacyl-[acyl-carrier-protein] synthase I: GL4_0697; 3-oxoacyl-[acyl-carrier-protein] synthase II: GL4_2163.
10. 3-Oxooctanoyl-[acp] <=> (3R)-3-Hydroxyoctanoyl-[acyl-carrier protein]. Reaction R04536.
11. (3R)-3-Hydroxyoctanoyl-[acyl-carrier protein] <=> trans-Oct-2-enoyl-[acp]. (3R)-3-Hydroxyoctanoyl-[acyl-carrier protein] <=> trans-Oct-2-enoyl-[acp] + H2O (R04537, EC 4.2.1.59). Catalysed by 3-hydroxyacyl-[acyl-carrier protein] dehydratase / trans-2-decenoyl-[acyl-carrier protein] isomerase: GL4_0696; 3-hydroxyacyl-[acyl-carrier-protein] dehydratase: GL4_2100.
12. trans-Oct-2-enoyl-[acp] <=> Octanoyl-[acp]. Reaction R04958 or R04959.
13. Octanoyl-[acp] + Malonyl-[acyl-carrier protein] <=> 3-Oxodecanoyl-[acp]. Octanoyl-[acp] + Malonyl-[acyl-carrier protein] <=> 3-Oxodecanoyl-[acp] + CO2 + Acyl-carrier protein (R04960, EC 2.3.1.179, 2.3.1.41). Catalysed by 3-oxoacyl-[acyl-carrier-protein] synthase I: GL4_0697; 3-oxoacyl-[acyl-carrier-protein] synthase II: GL4_2163.
14. 3-Oxodecanoyl-[acp] <=> (3R)-3-Hydroxydecanoyl-[acyl-carrier protein]. Reaction R04534.
15. (3R)-3-Hydroxydecanoyl-[acyl-carrier protein] <=> trans-Dec-2-enoyl-[acp]. (3R)-3-Hydroxydecanoyl-[acyl-carrier protein] <=> trans-Dec-2-enoyl-[acp] + H2O (R04535, EC 4.2.1.59). Catalysed by 3-hydroxyacyl-[acyl-carrier protein] dehydratase / trans-2-decenoyl-[acyl-carrier protein] isomerase: GL4_0696; 3-hydroxyacyl-[acyl-carrier-protein] dehydratase: GL4_2100.
16. trans-Dec-2-enoyl-[acp] <=> Decanoyl-[acp]. Reaction R04961 or R04962.
17. Decanoyl-[acp] + Malonyl-[acyl-carrier protein] <=> 3-Oxododecanoyl-[acp]. Decanoyl-[acp] + Malonyl-[acyl-carrier protein] <=> 3-Oxododecanoyl-[acp] + CO2 + Acyl-carrier protein (R04963, EC 2.3.1.179, 2.3.1.41). Catalysed by 3-oxoacyl-[acyl-carrier-protein] synthase I: GL4_0697; 3-oxoacyl-[acyl-carrier-protein] synthase II: GL4_2163.
18. 3-Oxododecanoyl-[acp] <=> (3R)-3-Hydroxydodecanoyl-[acyl-carrier protein]. Reaction R04964.
19. (3R)-3-Hydroxydodecanoyl-[acyl-carrier protein] <=> trans-Dodec-2-enoyl-[acp]. (3R)-3-Hydroxydodecanoyl-[acyl-carrier protein] <=> trans-Dodec-2-enoyl-[acp] + H2O (R04965, EC 4.2.1.59). Catalysed by 3-hydroxyacyl-[acyl-carrier protein] dehydratase / trans-2-decenoyl-[acyl-carrier protein] isomerase: GL4_0696; 3-hydroxyacyl-[acyl-carrier-protein] dehydratase: GL4_2100.
20. trans-Dodec-2-enoyl-[acp] <=> Dodecanoyl-[acyl-carrier protein]. Reaction R04724 or R04725.
21. Dodecanoyl-[acyl-carrier protein] + Malonyl-[acyl-carrier protein] <=> 3-Oxotetradecanoyl-[acp]. Dodecanoyl-[acyl-carrier protein] + Malonyl-[acyl-carrier protein] <=> 3-Oxotetradecanoyl-[acp] + CO2 + Acyl-carrier protein (R04726, EC 2.3.1.179, 2.3.1.41). Catalysed by 3-oxoacyl-[acyl-carrier-protein] synthase I: GL4_0697; 3-oxoacyl-[acyl-carrier-protein] synthase II: GL4_2163.
22. 3-Oxotetradecanoyl-[acp] <=> (3R)-3-Hydroxytetradecanoyl-[acyl-carrier protein]. Reaction R04566.
23. (3R)-3-Hydroxytetradecanoyl-[acyl-carrier protein] <=> trans-Tetradec-2-enoyl-[acp]. (3R)-3-Hydroxytetradecanoyl-[acyl-carrier protein] <=> trans-Tetradec-2-enoyl-[acp] + H2O (R04568, EC 4.2.1.59). Catalysed by 3-hydroxyacyl-[acyl-carrier protein] dehydratase / trans-2-decenoyl-[acyl-carrier protein] isomerase: GL4_0696; 3-hydroxyacyl-[acyl-carrier-protein] dehydratase: GL4_2100.
24. trans-Tetradec-2-enoyl-[acp] <=> Tetradecanoyl-[acp]. Reaction R04966 or R04967.
25. Tetradecanoyl-[acp] + Malonyl-[acyl-carrier protein] <=> 3-Oxohexadecanoyl-[acp]. Tetradecanoyl-[acp] + Malonyl-[acyl-carrier protein] <=> 3-Oxohexadecanoyl-[acp] + CO2 + Acyl-carrier protein (R04968, EC 2.3.1.179, 2.3.1.41). Catalysed by 3-oxoacyl-[acyl-carrier-protein] synthase I: GL4_0697; 3-oxoacyl-[acyl-carrier-protein] synthase II: GL4_2163.
26. 3-Oxohexadecanoyl-[acp] <=> (3R)-3-Hydroxypalmitoyl-[acyl-carrier protein]. Reaction R04543.
27. (3R)-3-Hydroxypalmitoyl-[acyl-carrier protein] <=> trans-Hexadec-2-enoyl-[acp]. (3R)-3-Hydroxypalmitoyl-[acyl-carrier protein] <=> trans-Hexadec-2-enoyl-[acp] + H2O (R04544, EC 4.2.1.59). Catalysed by 3-hydroxyacyl-[acyl-carrier protein] dehydratase / trans-2-decenoyl-[acyl-carrier protein] isomerase: GL4_0696; 3-hydroxyacyl-[acyl-carrier-protein] dehydratase: GL4_2100.
28. trans-Hexadec-2-enoyl-[acp] <=> Hexadecanoyl-[acp]. Reaction R04969 or R04970.

## Pentose phosphate pathway (Pentose phosphate cycle) (module M00004, complete in this genome)
1. beta-D-Glucose 6-phosphate <=> D-Glucono-1,5-lactone 6-phosphate. beta-D-Glucose 6-phosphate + NADP+ <=> D-Glucono-1,5-lactone 6-phosphate + NADPH + H+ (R02736, EC 1.1.1.363, 1.1.1.49). Catalysed by glucose-6-phosphate 1-dehydrogenase: GL4_1339. Alternatively: beta-D-Glucose 6-phosphate + NAD+ <=> D-Glucono-1,5-lactone 6-phosphate + NADH + H+ (R10907, EC 1.1.1.363). Catalysed by glucose-6-phosphate 1-dehydrogenase: GL4_1339.
2. D-Glucono-1,5-lactone 6-phosphate <=> 6-Phospho-D-gluconate. D-Glucono-1,5-lactone 6-phosphate + H2O <=> 6-Phospho-D-gluconate (R02035, EC 3.1.1.31). Catalysed by 6-phosphogluconolactonase: GL4_1330.
3. 6-Phospho-D-gluconate <=> D-Ribulose 5-phosphate. 6-Phospho-D-gluconate + NADP+ <=> D-Ribulose 5-phosphate + CO2 + NADPH + H+ (R01528, EC 1.1.1.44). Catalysed by 6-phosphogluconate dehydrogenase: GL4_1340. Alternatively: 6-Phospho-D-gluconate + NAD+ <=> D-Ribulose 5-phosphate + CO2 + NADH + H+ (R10221, EC 1.1.1.343). Catalysed by 6-phosphogluconate dehydrogenase: GL4_1340.
4. D-Ribulose 5-phosphate <=> D-Xylulose 5-phosphate (R01529, EC 5.1.3.1). Catalysed by ribulose-phosphate 3-epimerase: GL4_1331.
5. From the product of step 3: D-Ribulose 5-phosphate <=> D-Ribose 5-phosphate. D-Ribose 5-phosphate <=> D-Ribulose 5-phosphate (R01056, EC 5.3.1.6). Catalysed by ribose 5-phosphate isomerase A: GL4_2479.
6. D-Ribose 5-phosphate + D-Xylulose 5-phosphate <=> Sedoheptulose 7-phosphate + D-Glyceraldehyde 3-phosphate. Sedoheptulose 7-phosphate + D-Glyceraldehyde 3-phosphate <=> D-Ribose 5-phosphate + D-Xylulose 5-phosphate (R01641, EC 2.2.1.1). Catalysed by transketolase: GL4_1341.
7. Sedoheptulose 7-phosphate + D-Glyceraldehyde 3-phosphate <=> D-Erythrose 4-phosphate + D-Fructose 6-phosphate (R08575, EC 2.2.1.2). Catalysed by transaldolase: GL4_1337.
8. D-Erythrose 4-phosphate + D-Xylulose 5-phosphate <=> D-Fructose 6-phosphate + D-Glyceraldehyde 3-phosphate. D-Fructose 6-phosphate + D-Glyceraldehyde 3-phosphate <=> D-Erythrose 4-phosphate + D-Xylulose 5-phosphate (R01067, EC 2.2.1.1). Catalysed by transketolase: GL4_1341.
9. D-Fructose 6-phosphate <=> alpha-D-Glucose 6-phosphate. alpha-D-Glucose 6-phosphate <=> D-Fructose 6-phosphate (R13199, EC 5.3.1.9). Catalysed by glucose-6-phosphate isomerase: GL4_1336.
10. alpha-D-Glucose 6-phosphate <=> beta-D-Glucose 6-phosphate (R02739, EC 5.3.1.9). Catalysed by glucose-6-phosphate isomerase: GL4_1336.

## Citrate cycle (TCA cycle, Krebs cycle) (module M00009, complete in this genome)
1. Acetyl-CoA + Oxaloacetate <=> Citrate. Citrate + CoA <=> Acetyl-CoA + H2O + Oxaloacetate (R00351, EC 2.3.3.1). Catalysed by citrate synthase: GL4_2103.
2. Citrate <=> Isocitrate. Citrate <=> cis-Aconitate + H2O (R01325, EC 4.2.1.3). Catalysed by aconitate hydratase A / 2-methylisocitrate dehydratase: GL4_0055. Then: Isocitrate <=> cis-Aconitate + H2O (R01900, EC 4.2.1.3). Catalysed by aconitate hydratase A / 2-methylisocitrate dehydratase: GL4_0055. Alternatively: Citrate <=> Isocitrate (R01324, EC 4.2.1.3). Catalysed by aconitate hydratase A / 2-methylisocitrate dehydratase: GL4_0055.
3. Isocitrate <=> 2-Oxoglutarate. Isocitrate + NADP+ <=> Oxalosuccinate + NADPH + H+ (R01899, EC 1.1.1.42). Catalysed by isocitrate dehydrogenase: GL4_1694. Then: Oxalosuccinate <=> 2-Oxoglutarate + CO2 (R00268, EC 1.1.1.42). Catalysed by isocitrate dehydrogenase: GL4_1694. Alternatively: Isocitrate + NADP+ <=> 2-Oxoglutarate + CO2 + NADPH + H+ (R00267, EC 1.1.1.42). Catalysed by isocitrate dehydrogenase: GL4_1694.
4. 2-Oxoglutarate + Enzyme N6-(lipoyl)lysine => [Dihydrolipoyllysine-residue succinyltransferase] S-succinyldihydrolipoyllysine. 2-Oxoglutarate + Thiamin diphosphate <=> 3-Carboxy-1-hydroxypropyl-ThPP + CO2 (R00621, EC 1.2.4.2). Catalysed by 2-oxoglutarate dehydrogenase E1 component: GL4_0108. Then: 3-Carboxy-1-hydroxypropyl-ThPP + Enzyme N6-(lipoyl)lysine <=> [Dihydrolipoyllysine-residue succinyltransferase] S-succinyldihydrolipoyllysine + Thiamin diphosphate (R03316, EC 1.2.4.2). Catalysed by 2-oxoglutarate dehydrogenase E1 component: GL4_0108. Alternatively: 2-Oxoglutarate + Enzyme N6-(lipoyl)lysine <=> [Dihydrolipoyllysine-residue succinyltransferase] S-succinyldihydrolipoyllysine + CO2 (R01700, EC 1.2.4.2). Catalysed by 2-oxoglutarate dehydrogenase E1 component: GL4_0108.
5. [Dihydrolipoyllysine-residue succinyltransferase] S-succinyldihydrolipoyllysine => Succinyl-CoA + Enzyme N6-(dihydrolipoyl)lysine. Succinyl-CoA + Enzyme N6-(dihydrolipoyl)lysine <=> CoA + [Dihydrolipoyllysine-residue succinyltransferase] S-succinyldihydrolipoyllysine (R02570, EC 2.3.1.61). Catalysed by 2-oxoglutarate dehydrogenase E2 component (dihydrolipoamide succinyltransferase): GL4_0109.
6. Enzyme N6-(dihydrolipoyl)lysine <=> Enzyme N6-(lipoyl)lysine. Enzyme N6-(dihydrolipoyl)lysine + NAD+ <=> Enzyme N6-(lipoyl)lysine + NADH + H+ (R07618, EC 1.8.1.4). Catalysed by dihydrolipoyl dehydrogenase: GL4_2138.
7. Succinyl-CoA <=> Succinate. ATP + Succinate + CoA <=> ADP + Orthophosphate + Succinyl-CoA (R00405, EC 6.2.1.5). Catalysed by succinyl-CoA synthetase alpha subunit: GL4_0107; succinyl-CoA synthetase beta subunit: GL4_0106.
8. Succinate <=> Fumarate. Quinone + Succinate <=> Hydroquinone + Fumarate (R02164, EC 1.3.5.1). Catalysed by succinate dehydrogenase flavoprotein subunit: GL4_0100; succinate dehydrogenase iron-sulfur subunit: GL4_0101; succinate dehydrogenase cytochrome b subunit: GL4_0098; succinate dehydrogenase membrane anchor subunit: GL4_0099.
9. Fumarate <=> (S)-Malate. (S)-Malate <=> Fumarate + H2O (R01082, EC 4.2.1.2). Catalysed by fumarate hydratase, class II: GL4_1597.
10. (S)-Malate <=> Oxaloacetate. (S)-Malate + NAD+ <=> Oxaloacetate + NADH + H+ (R00342, EC 1.1.1.37). Catalysed by malate dehydrogenase: GL4_0105.

## Valine/isoleucine biosynthesis, pyruvate => valine / 2-oxobutanoate => isoleucine (module M00019, complete in this genome)
1. Pyruvate <=> (S)-2-Acetolactate. (S)-2-Acetolactate + CO2 <=> 2 Pyruvate (R00226, EC 2.2.1.6). Catalysed by acetolactate synthase I/II/III large subunit: GL4_1611; acetolactate synthase I/III small subunit: GL4_1612.
2. (S)-2-Acetolactate <=> 3-Hydroxy-3-methyl-2-oxobutanoic acid (R05071, EC 1.1.1.86). Catalysed by ketol-acid reductoisomerase: GL4_1614.
3. 3-Hydroxy-3-methyl-2-oxobutanoic acid => (R)-2,3-Dihydroxy-3-methylbutanoate. (R)-2,3-Dihydroxy-3-methylbutanoate + NADP+ <=> 3-Hydroxy-3-methyl-2-oxobutanoic acid + NADPH + H+ (R04440, EC 1.1.1.86). Catalysed by ketol-acid reductoisomerase: GL4_1614.
* Alternative to steps 2-3: (S)-2-Acetolactate => (R)-2,3-Dihydroxy-3-methylbutanoate. (R)-2,3-Dihydroxy-3-methylbutanoate + NADP+ <=> (S)-2-Acetolactate + NADPH + H+ (R04439, EC 1.1.1.86). Catalysed by ketol-acid reductoisomerase: GL4_1614.
4. (R)-2,3-Dihydroxy-3-methylbutanoate <=> 3-Methyl-2-oxobutanoic acid. (R)-2,3-Dihydroxy-3-methylbutanoate <=> 3-Methyl-2-oxobutanoic acid + H2O (R04441, EC 4.2.1.9). Catalysed by dihydroxy-acid dehydratase: GL4_1815.
5. 3-Methyl-2-oxobutanoic acid <=> L-Valine. L-Valine + 2-Oxoglutarate <=> 3-Methyl-2-oxobutanoic acid + L-Glutamate (R01214, EC 2.6.1.42). Catalysed by branched-chain amino acid aminotransferase: GL4_2687.
6. New starting compound: 2-Oxobutanoate <=> (S)-2-Aceto-2-hydroxybutanoate. Pyruvate + 2-Oxobutanoate <=> (S)-2-Aceto-2-hydroxybutanoate + CO2 (R08648, EC 2.2.1.6). Catalysed by acetolactate synthase I/II/III large subunit: GL4_1611; acetolactate synthase I/III small subunit: GL4_1612.
7. (S)-2-Aceto-2-hydroxybutanoate <=> (R)-3-Hydroxy-3-methyl-2-oxopentanoate (R05069, EC 1.1.1.86). Catalysed by ketol-acid reductoisomerase: GL4_1614.
8. (R)-3-Hydroxy-3-methyl-2-oxopentanoate => (R)-2,3-Dihydroxy-3-methylpentanoate. (R)-2,3-Dihydroxy-3-methylpentanoate + NADP+ <=> (R)-3-Hydroxy-3-methyl-2-oxopentanoate + NADPH + H+ (R05068, EC 1.1.1.86). Catalysed by ketol-acid reductoisomerase: GL4_1614.
9. (R)-2,3-Dihydroxy-3-methylpentanoate <=> (S)-3-Methyl-2-oxopentanoic acid. (R)-2,3-Dihydroxy-3-methylpentanoate <=> (S)-3-Methyl-2-oxopentanoic acid + H2O (R05070, EC 4.2.1.9). Catalysed by dihydroxy-acid dehydratase: GL4_1815.
10. (S)-3-Methyl-2-oxopentanoic acid <=> L-Isoleucine. L-Isoleucine + 2-Oxoglutarate <=> (S)-3-Methyl-2-oxopentanoic acid + L-Glutamate (R02199, EC 2.6.1.42). Catalysed by branched-chain amino acid aminotransferase: GL4_2687.

## De novo purine biosynthesis, PRPP + glutamine => IMP (module M00048, complete in this genome)
1. 5-Phospho-alpha-D-ribose 1-diphosphate + L-Glutamine <=> 5-Phosphoribosylamine. 5-Phosphoribosylamine + Diphosphate + L-Glutamate <=> L-Glutamine + 5-Phospho-alpha-D-ribose 1-diphosphate + H2O (R01072, EC 2.4.2.14). Catalysed by amidophosphoribosyltransferase: GL4_2176.
2. 5-Phosphoribosylamine <=> 5'-Phosphoribosylglycinamide. ATP + 5-Phosphoribosylamine + Glycine <=> ADP + Orthophosphate + 5'-Phosphoribosylglycinamide (R04144, EC 6.3.4.13). Catalysed by phosphoribosylamine---glycine ligase: GL4_0967.
3. 5'-Phosphoribosylglycinamide <=> 5'-Phosphoribosyl-N-formylglycinamide. 10-Formyltetrahydrofolate + 5'-Phosphoribosylglycinamide <=> Tetrahydrofolate + 5'-Phosphoribosyl-N-formylglycinamide (R04325, EC 2.1.2.2). Catalysed by phosphoribosylglycinamide formyltransferase 1: GL4_2415.
4. 5'-Phosphoribosyl-N-formylglycinamide <=> 2-(Formamido)-N1-(5'-phosphoribosyl)acetamidine. ATP + 5'-Phosphoribosyl-N-formylglycinamide + L-Glutamine + H2O <=> ADP + Orthophosphate + 2-(Formamido)-N1-(5'-phosphoribosyl)acetamidine + L-Glutamate (R04463, EC 6.3.5.3). Catalysed by phosphoribosylformylglycinamidine synthase subunit PurS: GL4_1702; phosphoribosylformylglycinamidine synthase subunit PurQ / glutaminase: GL4_1701; phosphoribosylformylglycinamidine synthase subunit PurL: GL4_1700.
5. 2-(Formamido)-N1-(5'-phosphoribosyl)acetamidine <=> Aminoimidazole ribotide. ATP + 2-(Formamido)-N1-(5'-phosphoribosyl)acetamidine <=> ADP + Orthophosphate + Aminoimidazole ribotide (R04208, EC 6.3.3.1). Catalysed by phosphoribosylformylglycinamidine cyclo-ligase: GL4_2414.
6. Aminoimidazole ribotide <=> 5-Carboxyamino-1-(5-phospho-D-ribosyl)imidazole. ATP + Aminoimidazole ribotide + HCO3- <=> ADP + Orthophosphate + 5-Carboxyamino-1-(5-phospho-D-ribosyl)imidazole (R07404, EC 6.3.4.18). Catalysed by 5-(carboxyamino)imidazole ribonucleotide synthase: GL4_3069.
7. 5-Carboxyamino-1-(5-phospho-D-ribosyl)imidazole <=> 1-(5-Phospho-D-ribosyl)-5-amino-4-imidazolecarboxylate (R07405, EC 5.4.99.18). Catalysed by 5-(carboxyamino)imidazole ribonucleotide mutase: GL4_3068.
8. 1-(5-Phospho-D-ribosyl)-5-amino-4-imidazolecarboxylate <=> 1-(5'-Phosphoribosyl)-5-amino-4-(N-succinocarboxamide)-imidazole. ATP + 1-(5-Phospho-D-ribosyl)-5-amino-4-imidazolecarboxylate + L-Aspartate <=> ADP + Orthophosphate + 1-(5'-Phosphoribosyl)-5-amino-4-(N-succinocarboxamide)-imidazole (R04591, EC 6.3.2.6). Catalysed by phosphoribosylaminoimidazole-succinocarboxamide synthase: GL4_1703.
9. 1-(5'-Phosphoribosyl)-5-amino-4-(N-succinocarboxamide)-imidazole <=> 1-(5'-Phosphoribosyl)-5-amino-4-imidazolecarboxamide. 1-(5'-Phosphoribosyl)-5-amino-4-(N-succinocarboxamide)-imidazole <=> Fumarate + 1-(5'-Phosphoribosyl)-5-amino-4-imidazolecarboxamide (R04559, EC 4.3.2.2). Catalysed by adenylosuccinate lyase: GL4_1707.
10. 1-(5'-Phosphoribosyl)-5-amino-4-imidazolecarboxamide <=> 1-(5'-Phosphoribosyl)-5-formamido-4-imidazolecarboxamide. 10-Formyltetrahydrofolate + 1-(5'-Phosphoribosyl)-5-amino-4-imidazolecarboxamide <=> Tetrahydrofolate + 1-(5'-Phosphoribosyl)-5-formamido-4-imidazolecarboxamide (R04560, EC 2.1.2.3). Catalysed by phosphoribosylaminoimidazolecarboxamide formyltransferase / IMP cyclohydrolase: GL4_0361.
11. 1-(5'-Phosphoribosyl)-5-formamido-4-imidazolecarboxamide <=> IMP. IMP + H2O <=> 1-(5'-Phosphoribosyl)-5-formamido-4-imidazolecarboxamide (R01127, EC 3.5.4.10). Catalysed by phosphoribosylaminoimidazolecarboxamide formyltransferase / IMP cyclohydrolase: GL4_0361.

## Histidine biosynthesis, PRPP => histidine (module M00026, complete in this genome)
1. 5-Phospho-alpha-D-ribose 1-diphosphate <=> 1-(5-Phospho-D-ribosyl)-ATP. 1-(5-Phospho-D-ribosyl)-ATP + Diphosphate <=> ATP + 5-Phospho-alpha-D-ribose 1-diphosphate (R01071, EC 2.4.2.17). Catalysed by ATP phosphoribosyltransferase: GL4_0942; ATP phosphoribosyltransferase regulatory subunit: GL4_0941.
2. 1-(5-Phospho-D-ribosyl)-ATP <=> Phosphoribosyl-AMP. 1-(5-Phospho-D-ribosyl)-ATP + H2O <=> Phosphoribosyl-AMP + Diphosphate (R04035, EC 3.6.1.31). Catalysed by phosphoribosyl-ATP pyrophosphohydrolase: GL4_0298.
3. Phosphoribosyl-AMP <=> 5-(5-Phospho-D-ribosylaminoformimino)-1-(5-phosphoribosyl)-imidazole-4-carboxamide. Phosphoribosyl-AMP + H2O <=> 5-(5-Phospho-D-ribosylaminoformimino)-1-(5-phosphoribosyl)-imidazole-4-carboxamide (R04037, EC 3.5.4.19). Catalysed by phosphoribosyl-AMP cyclohydrolase: GL4_2378.
4. 5-(5-Phospho-D-ribosylaminoformimino)-1-(5-phosphoribosyl)-imidazole-4-carboxamide <=> N-(5'-Phospho-D-1'-ribulosylformimino)-5-amino-1-(5''-phospho-D-ribosyl)-4-imidazolecarboxamide (R04640, EC 5.3.1.16). Catalysed by phosphoribosylformimino-5-aminoimidazole carboxamide ribotide isomerase: GL4_0301; phosphoribosyl isomerase A: GL4_1782.
5. N-(5'-Phospho-D-1'-ribulosylformimino)-5-amino-1-(5''-phospho-D-ribosyl)-4-imidazolecarboxamide <=> D-erythro-1-(Imidazol-4-yl)glycerol 3-phosphate. N-(5'-Phospho-D-1'-ribulosylformimino)-5-amino-1-(5''-phospho-D-ribosyl)-4-imidazolecarboxamide + L-Glutamine <=> D-erythro-1-(Imidazol-4-yl)glycerol 3-phosphate + 1-(5'-Phosphoribosyl)-5-amino-4-imidazolecarboxamide + L-Glutamate (R04558, EC 4.3.2.10). Catalysed by imidazole glycerol-phosphate synthase subunit HisF: GL4_0299; imidazole glycerol-phosphate synthase subunit HisH: GL4_0302.
6. D-erythro-1-(Imidazol-4-yl)glycerol 3-phosphate <=> 3-(Imidazol-4-yl)-2-oxopropyl phosphate. D-erythro-1-(Imidazol-4-yl)glycerol 3-phosphate <=> 3-(Imidazol-4-yl)-2-oxopropyl phosphate + H2O (R03457, EC 4.2.1.19). Catalysed by imidazoleglycerol-phosphate dehydratase: GL4_0304.
7. 3-(Imidazol-4-yl)-2-oxopropyl phosphate <=> L-Histidinol phosphate. L-Histidinol phosphate + 2-Oxoglutarate <=> 3-(Imidazol-4-yl)-2-oxopropyl phosphate + L-Glutamate (R03243, EC 2.6.1.9). Catalysed by histidinol-phosphate aminotransferase: GL4_0020.
8. L-Histidinol phosphate <=> L-Histidinol. L-Histidinol phosphate + H2O <=> L-Histidinol + Orthophosphate (R03013, EC 3.1.3.15). Catalysed by histidinol-phosphatase: GL4_3116.
9. L-Histidinol <=> L-Histidinal. L-Histidinol + NAD+ <=> L-Histidinal + NADH + H+ (R03012, EC 1.1.1.23). Catalysed by histidinol dehydrogenase: GL4_0899.
10. L-Histidinal <=> L-Histidine. L-Histidinal + H2O + NAD+ <=> L-Histidine + NADH + H+ (R01163, EC 1.1.1.23). Catalysed by histidinol dehydrogenase: GL4_0899.

## Glycolysis (Embden-Meyerhof pathway), glucose => pyruvate (module M00001, complete in this genome)
1. alpha-D-Glucose <=> alpha-D-Glucose 6-phosphate. ATP + alpha-D-Glucose <=> ADP + alpha-D-Glucose 6-phosphate (R01786, EC 2.7.1.2). Catalysed by glucokinase: GL4_1373.
2. alpha-D-Glucose 6-phosphate <=> D-Fructose 6-phosphate. Reaction R13199 (GL4_1336), as in step 9 of module M00004.
3. D-Fructose 6-phosphate <=> D-Fructose 1,6-bisphosphate. ATP + D-Fructose 6-phosphate <=> ADP + D-Fructose 1,6-bisphosphate (R00756, EC 2.7.1.11). Catalysed by ATP-dependent phosphofructokinase / diphosphate-dependent phosphofructokinase: GL4_0665.
4. D-Fructose 1,6-bisphosphate <=> Glycerone phosphate + D-Glyceraldehyde 3-phosphate (R01068, EC 4.1.2.13). Catalysed by fructose-bisphosphate aldolase, class I: GL4_2760.
5. Glycerone phosphate <=> D-Glyceraldehyde 3-phosphate. D-Glyceraldehyde 3-phosphate <=> Glycerone phosphate (R01015, EC 5.3.1.1). Catalysed by triosephosphate isomerase (TIM): GL4_2116.
6. D-Glyceraldehyde 3-phosphate <=> 3-Phospho-D-glyceroyl phosphate. D-Glyceraldehyde 3-phosphate + Orthophosphate + NAD+ <=> 3-Phospho-D-glyceroyl phosphate + NADH + H+ (R01061, EC 1.2.1.12). Catalysed by glyceraldehyde 3-phosphate dehydrogenase (phosphorylating): GL4_1648.
7. 3-Phospho-D-glyceroyl phosphate <=> 3-Phospho-D-glycerate. ATP + 3-Phospho-D-glycerate <=> ADP + 3-Phospho-D-glyceroyl phosphate (R01512, EC 2.7.2.3). Catalysed by phosphoglycerate kinase: GL4_1649.
8. 3-Phospho-D-glycerate <=> 2-Phospho-D-glycerate. 2-Phospho-D-glycerate <=> 3-Phospho-D-glycerate (R01518, EC 5.4.2.11). Catalysed by 2,3-bisphosphoglycerate-dependent phosphoglycerate mutase: GL4_0197, GL4_0292.
9. 2-Phospho-D-glycerate <=> Phosphoenolpyruvate. 2-Phospho-D-glycerate <=> Phosphoenolpyruvate + H2O (R00658, EC 4.2.1.11). Catalysed by enolase 1/2/3: GL4_2130.
10. Phosphoenolpyruvate <=> Pyruvate. ATP + Pyruvate <=> ADP + Phosphoenolpyruvate (R00200, EC 2.7.1.40). Catalysed by pyruvate kinase: GL4_3092.

## Lysine biosynthesis, succinyl-DAP pathway, aspartate => lysine (module M00016, complete in this genome)
1. L-Aspartate <=> 4-Phospho-L-aspartate. ATP + L-Aspartate <=> ADP + 4-Phospho-L-aspartate (R00480, EC 2.7.2.4). Catalysed by aspartate kinase: GL4_3273.
2. 4-Phospho-L-aspartate <=> L-Aspartate 4-semialdehyde. L-Aspartate 4-semialdehyde + Orthophosphate + NADP+ <=> 4-Phospho-L-aspartate + NADPH + H+ (R02291, EC 1.2.1.11). Catalysed by aspartate-semialdehyde dehydrogenase: GL4_0087.
3. L-Aspartate 4-semialdehyde <=> (2S,4S)-4-Hydroxy-2,3,4,5-tetrahydrodipicolinate. L-Aspartate 4-semialdehyde + Pyruvate <=> (2S,4S)-4-Hydroxy-2,3,4,5-tetrahydrodipicolinate + H2O (R10147, EC 4.3.3.7). Catalysed by 4-hydroxy-tetrahydrodipicolinate synthase: GL4_1940.
4. (2S,4S)-4-Hydroxy-2,3,4,5-tetrahydrodipicolinate <=> 2,3,4,5-Tetrahydrodipicolinate. 2,3,4,5-Tetrahydrodipicolinate + NAD+ + H2O <=> (2S,4S)-4-Hydroxy-2,3,4,5-tetrahydrodipicolinate + NADH + H+ (R04198, EC 1.17.1.8). Catalysed by 4-hydroxy-tetrahydrodipicolinate reductase: GL4_0291. Alternatively: 2,3,4,5-Tetrahydrodipicolinate + NADP+ + H2O <=> (2S,4S)-4-Hydroxy-2,3,4,5-tetrahydrodipicolinate + NADPH + H+ (R04199, EC 1.17.1.8). Catalysed by 4-hydroxy-tetrahydrodipicolinate reductase: GL4_0291.
5. 2,3,4,5-Tetrahydrodipicolinate <=> N-Succinyl-2-L-amino-6-oxoheptanedioate. Succinyl-CoA + 2,3,4,5-Tetrahydrodipicolinate + H2O <=> CoA + N-Succinyl-2-L-amino-6-oxoheptanedioate (R04365, EC 2.3.1.117). Catalysed by 2,3,4,5-tetrahydropyridine-2,6-dicarboxylate N-succinyltransferase: GL4_0776.
6. N-Succinyl-2-L-amino-6-oxoheptanedioate <=> N-Succinyl-LL-2,6-diaminoheptanedioate. N-Succinyl-LL-2,6-diaminoheptanedioate + 2-Oxoglutarate <=> N-Succinyl-2-L-amino-6-oxoheptanedioate + L-Glutamate (R04475, EC 2.6.1.17). Catalysed by acetylornithine/N-succinyldiaminopimelate aminotransferase: GL4_0836.
7. N-Succinyl-LL-2,6-diaminoheptanedioate <=> LL-2,6-Diaminoheptanedioate. N-Succinyl-LL-2,6-diaminoheptanedioate + H2O <=> Succinate + LL-2,6-Diaminoheptanedioate (R02734, EC 3.5.1.18). Catalysed by succinyl-diaminopimelate desuccinylase: GL4_0774.
8. LL-2,6-Diaminoheptanedioate <=> meso-2,6-Diaminoheptanedioate (R02735, EC 5.1.1.7). Catalysed by diaminopimelate epimerase: GL4_0065.
9. meso-2,6-Diaminoheptanedioate <=> L-Lysine. meso-2,6-Diaminoheptanedioate <=> L-Lysine + CO2 (R00451, EC 4.1.1.20). Catalysed by diaminopimelate decarboxylase: GL4_0003.

## Formaldehyde assimilation, serine pathway (module M00346, complete in this genome)
1. Glycine <=> L-Serine. 5,10-Methylenetetrahydrofolate + Glycine + H2O <=> Tetrahydrofolate + L-Serine (R00945, EC 2.1.2.1). Catalysed by glycine hydroxymethyltransferase: GL4_1969.
2. L-Serine <=> Hydroxypyruvate. L-Serine + Glyoxylate <=> Hydroxypyruvate + Glycine (R00588, EC 2.6.1.45). Catalysed by alanine-glyoxylate transaminase / serine-glyoxylate transaminase / serine-pyruvate transaminase: GL4_3378.
3. Hydroxypyruvate <=> D-Glycerate. D-Glycerate + NAD+ <=> Hydroxypyruvate + NADH + H+ (R01388, EC 1.1.1.26, 1.1.1.29). Catalysed by glyoxylate reductase: GL4_0693; glycerate dehydrogenase: GL4_3377.
4. D-Glycerate <=> 2-Phospho-D-glycerate. D-Glycerate + ATP <=> 2-Phospho-D-glycerate + ADP (R08572, EC 2.7.1.165). Catalysed by glycerate 2-kinase: GL4_3381.
5. 2-Phospho-D-glycerate <=> Phosphoenolpyruvate. Reaction R00658 (GL4_2130), as in step 9 of module M00001.
6. Phosphoenolpyruvate <=> Oxaloacetate. Orthophosphate + Oxaloacetate <=> H2O + Phosphoenolpyruvate + CO2 (R00345, EC 4.1.1.31). Catalysed by phosphoenolpyruvate carboxylase: GL4_3372.
7. Oxaloacetate <=> (S)-Malate. Reaction R00342 (GL4_0105), as in step 10 of module M00009.
8. (S)-Malate <=> L-Malyl-CoA. ATP + (S)-Malate + CoA <=> ADP + Orthophosphate + L-Malyl-CoA (R01256, EC 6.2.1.9). Catalysed by malate-CoA ligase subunit alpha: GL4_3373; malate-CoA ligase subunit beta: GL4_3374.
9. L-Malyl-CoA <=> Glyoxylate. L-Malyl-CoA <=> Acetyl-CoA + Glyoxylate (R00473, EC 4.1.3.24). Catalysed by malyl-CoA/(S)-citramalyl-CoA lyase: GL4_3371.
10. Glyoxylate <=> Glycine. Reaction R00588 (GL4_3378), as in step 2 of module M00346.
